374930.9 (emmamglass/PATHGENN): Pyruvate metabolism
Organism: Haemophilus influenzae PittEE
8 reactions and 14 genes.
The model file names no subsystems; reactions are grouped by the subsystem or pathway that their identifiers have in BiGG, VMH, KEGG or MetaCyc, so a group may be only a fragment of its pathway.
Gene identifiers with a prefix, such as hip:CGSHiEE_03735, appear to be sequence matches in KEGG and can belong to other species.

- (R)-S-Lactoylglutathione + H2O <=> GSH + D-Lactate + H+ in the cytosol. Glyoxalase Ii (EC 3.1.2.6), encoded by hip:CGSHiEE_03735 or hif:HIBPF_06550 or hic:NTHIC486_01391 or msq:BKP64_05115.
- (R)-S-Lactoylglutathione <=> GSH + 2-Oxopropanal in the cytosol. (R)-S-Lactoylglutathione methylglyoxal-lyase (isomerizing) (EC 4.4.1.5), encoded by hip:CGSHiEE_01415.
- NAD + D-Lactate <=> NADH + Pyruvate + H+ in the cytosol. D-Lactate Dehydrogenase (EC 1.1.1.28), encoded by hip:CGSHiEE_03810 or hie:R2846_0562 or hin:HI0085.
- CoA + Pyruvate <=> Acetyl-CoA + Formate in the cytosol. Pyruvate Formate Lyase (EC 2.3.1.54), encoded by bhud:A6A11_07110 or hin:HI0180.
- NTP + Pyruvate <=> NDP + Phosphoenolpyruvate + H+ in the cytosol. NTP:pyruvate O2-phosphotransferase (EC 2.7.1.40), encoded by hit:NTHI1479.
- H2O + CO2 + Phosphoenolpyruvate <=> Oxaloacetate + Phosphate + H+ in the cytosol. Phosphoenolpyruvate Carboxylase (EC 4.1.1.31), encoded by hip:CGSHiEE_05850.
- L-Malate + NADP <=> NADPH + CO2 + Pyruvate in the cytosol. Malate Dehydrogenase (Oxaloacetate Decarboxylating) (Nadp+) (EC 1.1.1.40), encoded by hip:CGSHiEE_03975.
- L-Lactate + 2 Cytochrome c3+ <=> Pyruvate + 2 H+ + 2 Cytochrome c2+ in the cytosol. L-Lactate Dehydrogenase (Ferricytochrome) (EC 1.1.2.3), encoded by hip:CGSHiEE_03345.